One subsystem of Path2Models BMID000000141285, a genome-scale metabolic model of Escherichia coli O9:H4 (strain HS): 1 reaction and 1 gene.
The model assigns no subsystems; reactions are grouped by the KEGG pathway of their KEGG reaction, so a group may be only a fragment of its pathway. Arrows are two-way because the pipeline did not curate directions.

1. delta2-isopentenyl-diphosphate:tRNA isopentenyltransferase, EC 2.5.1.75, 2.5.1.8
   Dimethylallyl diphosphate + polynucleotide ⇌ diphosphate(3-) + tRNA containing 6-isopentenyladenosine  (intracellular)
   Genes: EcHS_A4413

Subsystem: Zeatin biosynthesis